Fatty acid elongation in Shuttleworthella satelles DSM 14600
Subsystem of 626523.3 (emmamglass/ProbioticsAndWomensHealth), a genome-scale metabolic model of Shuttleworthella satelles DSM 14600. It holds 9 reactions and 5 genes.
The model file names no subsystems; reactions are grouped by the subsystem or pathway that their identifiers have in BiGG, VMH, KEGG or MetaCyc, so a group may be only a fragment of its pathway.
The model names genes by KEGG entries, such as msi:Msm_0965. These are probably homologs, not this organism's own genes.

1. 3-Hydroxyacyl-Coa Dehydrogenase (C16:0), EC 1.1.1.211, 1.1.1.35
   3-Oxopalmitoyl-CoA + NADH + H+ <=> (S)-3-Hydroxyhexadecanoyl-CoA + NAD  (cytosol)
   Genes: msi:Msm_0965

2. 3-Hydroxyacyl-Coa Dehydrogenase (C8:0), EC 1.1.1.211, 1.1.1.35
   3-Oxooctanoyl-CoA + NADH + H+ <=> (S)-Hydroxyoctanoyl-CoA + NAD  (cytosol)
   Genes: msi:Msm_0965

3. (3S)-3-Hydroxyacyl-CoA:NAD+ oxidoreductase, EC 1.1.1.-, 1.1.1.211, 1.1.1.35
   (S)-3-Hydroxyacyl-CoA + NAD <=> 3-Oxoacyl-CoA + NADH + H+  (cytosol)
   Genes: msi:Msm_0965

4. 3-Hydroxyacyl-Coa Dehydrogenase (C10:0), EC 1.1.1.211, 1.1.1.35
   3-Oxodecanoyl-CoA + NADH + H+ <=> (S)-Hydroxydecanoyl-CoA + NAD  (cytosol)
   Genes: msi:Msm_0965

5. 3-Hydroxyacyl-Coa Dehydrogenase (C12:0), EC 1.1.1.211, 1.1.1.35
   3-Oxododecanoyl-CoA + NADH + H+ <=> (S)-3-Hydroxydodecanoyl-CoA + NAD  (cytosol)
   Genes: msi:Msm_0965

6. 3-Hydroxyacyl-Coa Dehydrogenase (C14:0), EC 1.1.1.211, 1.1.1.35
   3-Oxotetradecanoyl-CoA + NADH + H+ <=> (S)-3-Hydroxytetradecanoyl-CoA + NAD  (cytosol)
   Genes: msi:Msm_0965

7. Palmitoyl-Coa Deacylase, EC 3.1.2.2, 3.1.2.22
   H2O + Palmitoyl-CoA => CoA + H+ + Palmitate  (cytosol)
   Genes: sper:EW093_07135 or gei:GEI7407_3530 or plg:NCTC10937_02893

8. Acetyl-Coa C-Acyltransferase, Putative / 3-Ketoacyl-Coa Thiolase, Putative, EC 2.3.1.16, 2.3.1.9
   Butyryl-CoA + Acetyl-CoA <=> CoA + 3-Oxohexanoyl-CoA  (cytosol)
   Genes: bpb:bpr_I2488

9. 3-Hydroxyacyl-Coa Dehydrogenase (C6:0), EC 1.1.1.211, 1.1.1.35
   3-Oxohexanoyl-CoA + NADH + H+ <=> (S)-Hydroxyhexanoyl-CoA + NAD  (cytosol)
   Genes: msi:Msm_0965

Genes: msi:Msm_0965, sper:EW093_07135, gei:GEI7407_3530, plg:NCTC10937_02893, bpb:bpr_I2488